superpathway of chorismate metabolism in Liquorilactobacillus ghanensis DSM 18630
Subsystem of Lactobacillus ghanensis DSM 18630 (Tjmoutinho/Lactobacillus), a genome-scale metabolic model of Liquorilactobacillus ghanensis DSM 18630. It holds 3 reactions and 1 gene.
The model file names no subsystems; reactions are grouped by the subsystem or pathway that their identifiers have in BiGG, VMH, KEGG or MetaCyc, so a group may be only a fragment of its pathway.

reaction | equation | compartment | EC | gene rule | PMID
GTP 7,8-8,9-dihydrolase | H2O + GTP => Formate + H+ + 7,8-Dihydroneopterin 3'-triphosphate | cytosol | 3.5.4.16 | 1423750_._3_._peg_._404 | -
1,4-dihydroxy-2-naphthoate octaprenyltransferase | 1-4-Dihydroxy-2-naphthoate + Farnesylfarnesylgeraniol => CO2 + PPi + 2-Demethylmenaquinol 8 | cytosol | 2.5.1.74 | - | -
S-adenosylmethione:2-demthylmenaquinole methyltransferase (menaquinone 8) | S-Adenosyl-L-methionine + 2-Demethylmenaquinol 8 => S-Adenosyl-homocysteine + H+ + Menaquinol 8 | cytosol | 2.1.1.163 | - | -